Brucella melitensis 16M (ModelSEED/ProjectNotebooks): Reactions with no subsystem (part 1 of 3)
Organism: Brucella melitensis
367 reactions and 245 genes.

- Cystathionine + H2O -> Pyruvate + NH3 + Homocysteine in the cytosol. Cystathionine L-homocysteine-lyase (deaminating) (EC 4.4.1.8), encoded by peg_1212.
- D-Alanine + FAD + H2O <-> Pyruvate + FADH2 + NH3 in the cytosol. D-Amino acid dehydrogenase (EC 1.4.99.1), encoded by peg_256 or peg_2433.
- TPP + ALCTT <-> 2-Hydroxyethyl-ThPP + Pyruvate in the cytosol. 2-Acetolactate pyruvate-lyase (carboxylating) (EC 2.2.1.6), encoded by peg_617 and peg_616.
- L-Lactate + Ubiquinone-8 <-> Pyruvate + Ubiquinol-8 in the cytosol. L-Lactate dehydrogenase (ubiquinone) (EC 1.1.2.3), encoded by peg_2437.
- 2-Hydroxyethyl-ThPP + 2-Oxobutyrate <-> TPP + 2-Aceto-2-hydroxybutanoate in the cytosol. (S)-2-Aceto-2-hydroxybutanoate pyruvate-lyase (carboxylating) (EC 2.2.1.6), encoded by peg_617 and peg_616.
- 0.025 DNA + 5.69606e-06 S-Adenosyl-L-methionine + 1.11557e-05 phosphatidylethanolamine dioctadecanoyl + 6.04449e-06 Riboflavin + 2.503e-06 Siroheme + 6.27825e-06 GMP + 2.90259e-06 FAD + 9.23873e-06 Pyridoxal phosphate + 3.06711e-06 NADP + 5.69995e-06 Stearoylcardiolipin (B. subtilis) + 3.43312e-06 NAD + 2.36742e-05 Sulfate + 40 ATP + 4.37063e-06 GTP + 3.85208e-05 Co2+ + 7.05816e-06 CMP + 4.05844e-05 Fe2+ + 2.97477e-06 CoA + 1.11259e-05 Dianteisoheptadecanoylphosphatidylglycerol + 1.29132e-05 PPi + 4.73485e-06 CTP + 3.6075e-05 Cu2+ + 1.43935e-06 Calomide + 5.92698e-06 Isoheptadecanoylcardiolipin (B. subtilis) + 4.05844e-05 fe3 + 4.13223e-05 Mn2+ + 5.13031e-06 Tetrahydrofolate + 1.15902e-05 Dianteisoheptadecanoylphosphatidylethanolamine + 1.49844e-05 core oligosaccharide lipid A + 5.66765e-06 CDP + 3.70151e-06 Heme + 6.49351e-05 Cl- + 1.11259e-05 Diisoheptadecanoylphosphatidylglycerol + 5.82751e-05 K+ + 5.92698e-06 Anteisoheptadecanoylcardiolipin (B. subtilis) + 1.53563e-05 Spermidine + 0.05 mRNA + 1.15902e-05 Diisoheptadecanoylphosphatidylethanolamine + 6.36618e-06 ACP + 1.0725e-05 Phosphatidylglycerol dioctadecanoyl + 2.52525e-05 Putrescine + 4.82532e-06 10-Formyltetrahydrofolate + 3.4965e-05 Zn2+ + 3.13048e-06 Ubiquinone-8 + 40 H2O + 5.37288e-06 TPP + 0.5 Protein + 3.15338e-05 Peptidoglycan polymer (n subunits) + 7.42721e-06 GSH + 5.68182e-05 Ca2+ + 5.15358e-06 GDP + 9.4697e-05 Mg + 6.56858e-06 AMP + 4.97315e-06 5-Methyltetrahydrofolate + 6.76407e-05 Bactoprenyl diphosphate -> 3.15338e-05 Peptidoglycan polymer (n-1 subunits) + 40 Phosphate + 1.43935e-06 Cobinamide + 1.43935e-06 Dimethylbenzimidazole + Biomass + 6.36618e-06 apo-ACP + 40 ADP + 40 H+ in the cytosol. Biomass, encoded by BOF.
- Peptidoglycan polymer (n-1 subunits) + Undecaprenyl-diphospho-N-acetylmuramoyl--N-acetylglucosamine-L-ala-D-glu-meso-2-6-diaminopimeloyl-D-ala-D-ala <-> Peptidoglycan polymer (n subunits) + Bactoprenyl diphosphate in the cytosol. Peptidoglycan subunit synthesis, encoded by peg_1054 or peg_1350 or peg_1830.
- Ubiquinone-8 + Glycolate <-> Ubiquinol-8 + Glyoxalate in the cytosol. Glycolate oxidase, encoded by peg_3124 and peg_3121 and peg_3122 and peg_3123.
- NAD + Glyoxalate + H2O <-> NADH + Oxalate + 2 H+ in the cytosol. aldehyde dehydrogenase (glyoxylate, NAD), encoded by peg_2301 or peg_1746.
- S-Adenosyl-L-methionine + Cobalt-precorrin 2 <-> S-Adenosyl-homocysteine + Cobalt-precorrin 3 + H+ in the cytosol. S-adenosyl-L-methionine:cobalt-factor-II C20-methyltransferase (EC 2.1.1.151), encoded by peg_712.
- D-mannose-6-phosphate <-> D-fructose-6-phosphate in the cytosol. D-Mannose-6-phosphate ketol-isomerase (EC 5.3.1.8), encoded by peg_2960.
- D-glucose-6-phosphate <-> D-fructose-6-phosphate in the cytosol. D-Glucose-6-phosphate ketol-isomerase (EC 5.3.1.9), encoded by peg_1635.
- ATP + D-Fructose <-> ADP + D-fructose-6-phosphate in the cytosol. ATP:D-fructose 6-phosphotransferase (EC 2.7.1.1, 2.7.1.4), encoded by peg_1882 or peg_1832.
- 2 Diisohexadecanoylphosphatidylglycerol <-> Glycerol + Isohexadecanoylcardiolipin (B. subtilis) in the cytosol. isohexadecanoyl-cardiolipin synthase, encoded by peg_2298.
- Glycerophosphoglycerol + H2O <-> Glycerol + Glycerol-3-phosphate in the cytosol. Glycerophosphodiester phosphodiesterase (Glycerophosphoglycerol) (EC 3.1.4.46), encoded by peg_818.
- Glycerol-3-phosphate + CDP-1,2-dihexadec-9-enoylglycerol <-> Phosphatidylglycerophosphate dihexadec-9-enoyl + CMP in the cytosol. Phosphatidylglycerol synthase (n-C16:1) (EC 2.7.8.5), encoded by peg_1251.
- CDP-1,2-dihexadecanoylglycerol + Glycerol-3-phosphate <-> Phosphatidylglycerophosphate dihexadecanoyl + CMP in the cytosol. Phosphatidylglycerol synthase (n-C16:0) (EC 2.7.8.5), encoded by peg_1251.
- CDP-1,2-dioctadec-11-enoylglycerol + Glycerol-3-phosphate <-> Phosphatidylglycerophosphate dioctadec-11-enoyl + CMP in the cytosol. Phosphatidylglycerol synthase (n-C18:1) (EC 2.7.8.5), encoded by peg_1251.
- Glycerol-3-phosphate + CDP-1,2-dioctadecanoylglycerol <-> Phosphatidylglycerophosphate dioctadecanoyl + CMP in the cytosol. Phosphatidylglycerol synthase (n-C18:0) (EC 2.7.8.5), encoded by peg_1251.
- Phosphatidylglycerophosphate dioctadecanoyl + H2O -> Phosphatidylglycerol dioctadecanoyl + Phosphate + H+ in the cytosol. phosphatidylglycerol phosphate phosphatase (n-C18:0) (EC 3.1.3.27), encoded by GAP.
- 2 Phosphatidylglycerol dioctadecanoyl <-> Stearoylcardiolipin (B. subtilis) + Glycerol in the cytosol. stearoyl-cardiolipin synthase, encoded by peg_2298.
- 2 Dianteisopentadecanoylphosphatidylglycerol <-> Glycerol + Anteisopentadecanoylcardiolipin (B. subtilis) in the cytosol. anteisopentadecanoyl-cardiolipin synthase, encoded by peg_2298.
- 2 Diisopentadecanoylphosphatidylglycerol <-> Glycerol + Isopentadecanoylcardiolipin (B. subtilis) in the cytosol. isopentadecanoyl-cardiolipin synthase, encoded by peg_2298.
- 2 Phosphatidylglycerol ditetradecanoyl <-> Glycerol + Myristoylcardiolipin (B. subtilis) in the cytosol. myristoyl-cardiolipin synthase, encoded by peg_2298.
- 2 Phosphatidylglycerol dihexadecanoyl <-> Palmitoylcardiolipin (B. subtilis) + Glycerol in the cytosol. palmitoyl-cardiolipin synthase, encoded by peg_2298.
- 2 Diisotetradecanoylphosphatidylglycerol <-> Isotetradecanoylcardiolipin (B. subtilis) + Glycerol in the cytosol. isotetradecanoyl-cardiolipin synthase, encoded by peg_2298.
- 2 Dianteisoheptadecanoylphosphatidylglycerol <-> Glycerol + Anteisoheptadecanoylcardiolipin (B. subtilis) in the cytosol. anteisoheptadecanoyl-cardiolipin synthase, encoded by peg_2298.
- 2 Diisoheptadecanoylphosphatidylglycerol <-> Isoheptadecanoylcardiolipin (B. subtilis) + Glycerol in the cytosol. isoheptadecanoyl-cardiolipin synthase, encoded by peg_2298.
- 2-octadecanoyl-sn-glycerol 3-phosphate + H2O <-> Glycerol-3-phosphate + ocdca_C18H35O2 + H+ in the cytosol. Lysophospholipase L2 (2-acylglycerophosphotidate, n-C18:0), encoded by peg_551 or peg_2106.
- 1-octadecanoyl-sn-glycerol 3-phosphate + H2O <-> Glycerol-3-phosphate + ocdca_C18H35O2 + H+ in the cytosol. Lysophospholipase L1 (2-acylglycerophosphotidate, n-C18:0) (periplasm), encoded by peg_551 or peg_2106.
- Glycerol-3-phosphate + CDP-1,2-ditetradecanoylglycerol <-> Phosphatidylglycerophosphate ditetradecanoyl + CMP in the cytosol. Phosphatidylglycerol synthase (n-C14:0) (EC 2.7.8.5), encoded by peg_1251.
- CDP-1,2-didodecanoylglycerol + Glycerol-3-phosphate <-> Phosphatidylglycerophosphate didodecanoyl + CMP in the cytosol. Phosphatidylglycerol synthase (n-C12:0) (EC 2.7.8.5), encoded by peg_1251.
- Glycerol-3-phosphate + CDP-1,2-ditetradec-7-enoylglycerol <-> Phosphatidylglycerophosphate ditetradec-7-enoyl + CMP in the cytosol. Phosphatidylglycerol synthase (n-C14:1) (EC 2.7.8.5), encoded by peg_1251.
- H2O + 1-tetradecanoyl-sn-glycerol 3-phosphate <-> Myristic acid + Glycerol-3-phosphate + H+ in the cytosol. Lysophospholipase L1 (2-acylglycerophosphotidate, n-C14:0) (periplasm) (EC 3.1.1.5), encoded by peg_551 or peg_2106.
- 1-dodecanoyl-sn-glycerol 3-phosphate + H2O <-> ddca + Glycerol-3-phosphate + H+ in the cytosol. Lysophospholipase L1 (2-acylglycerophosphotidate, n-C12:0) (periplasm) (EC 3.1.1.5), encoded by peg_551 or peg_2106.
- 1-hexadecanoyl-sn-glycerol 3-phosphate + H2O <-> Palmitate + Glycerol-3-phosphate + H+ in the cytosol. Lysophospholipase L1 (2-acylglycerophosphotidate, n-C16:0) (periplasm) (EC 3.1.1.5), encoded by peg_551 or peg_2106.
- Glycerol-3-phosphate + Menaquinone 8 -> Glycerone-phosphate + Menaquinol 8 in the cytosol. glycerol-3-phosphate dehydrogenase (menaquinone-8) (EC 1.1.99.5), encoded by peg_1748.
- Glycerone-phosphate + H2O -> Phosphate + Glycerone + H+ in the cytosol. Glycerone phosphate phosphohydrolase (alkaline optimum) (EC 3.1.3.1, 3.1.3.2), encoded by peg_789 or peg_2715.
- Fumarate + Menaquinol 8 <-> Succinate + Menaquinone 8 in the cytosol. fumarate reductase (EC 1.3.99.1), encoded by peg_161 and peg_162 and peg_160 and peg_159.
- Succinate + Cystathionine + H+ <-> O-Succinyl-L-homoserine + L-Cysteine in the cytosol. O-Succinyl-L-homoserine succinate-lyase (adding cysteine) (EC 2.5.1.48), encoded by peg_103.
- ATP + L-Cysteine + 1-deoxy-D-xylulose5-phosphate + L-Tyrosine -> 4-Methyl-5--2-phosphoethyl-thiazole + AMP + PPi + 4-Hydroxy-benzylalcohol + CO2 + H2O + L-Alanine in the cytosol. thiazole phosphate synthesis, encoded by peg_1042 or peg_1734 or peg_1733 or peg_1038.
- 0.3653 L-Arginine + 0.4928 L-Glutamate + 0.3329 L-Phenylalanine + 0.2801 L-Aspartate + 0.6114 L-Lysine + 0.2145 L-Methionine + 0.3041 L-Proline + 0.2097 L-Tyrosine + 0.2801 L-Asparagine + 0.1028 L-Tryptophan + 0.3526 L-Threonine + 0.4928 L-Glutamine + 0.1546 L-Histidine + 0.5107 L-Isoleucine + 0.1073 L-Cysteine + 0.6555 L-Leucine + 0.5807 L-Valine + 0.4091 L-Serine + 0.7723 Glycine + 0.5051 L-Alanine <-> Protein in the cytosol. Protein synthesis (B. subtilis), encoded by peg_1088 and peg_242 and peg_3103 and peg_760 and peg_1482 and peg_321 and peg_761 and peg_201 and peg_762 and peg_1961 and peg_1168 and peg_1201 and peg_1046 and peg_1167 and peg_767 and peg_768 and peg_769 and peg_1480 and peg_202 and peg_763 and peg_764 and peg_765 and peg_1081 and peg_766 and peg_914 and peg_1479 and peg_2007 and peg_2006 and peg_2721 and peg_56 and peg_770 and peg_771 and peg_772 and peg_773 and peg_2324 and peg_293 and peg_2004 and peg_2003 and peg_778 and peg_779 and peg_1271 and peg_774 and peg_775 and peg_1943 and peg_341 and peg_781 and peg_1026 and peg_1067 and peg_745 and peg_822 and peg_746 and peg_747 and peg_2392 and peg_227 and peg_788 and peg_986 and peg_1139 and peg_1132 and peg_156 and peg_3116 and peg_751 and peg_272 and peg_756 and peg_757 and peg_758 and peg_759 and peg_836 and peg_752 and peg_755 and peg_1805 and peg_2735 and peg_2734 and peg_2336 and peg_1529 and peg_1528.
- ala-L-glu-L + H2O <-> L-Glutamate + L-Alanine in the cytosol. aminopeptidase, encoded by peg_1323 or peg_718 or peg_1260 or peg_1947.
- 2-Oxoglutarate + 4-Hydroxy-L-glutamate <-> L-Glutamate + 4-Hydroxy-2-oxoglutarate in the cytosol. 4-Hydroxy-L-glutamate:2-oxoglutarate aminotransferase (EC 2.6.1.23), encoded by peg_1057 or peg_723 or peg_625.
- 10-Formyltetrahydrofolate + L-Glutamate + ATP -> Phosphate + ADP + 10-Formyl-THF-L-glutamate + H+ in the cytosol. 10-Formyltetrahydrofolate:L-glutamate ligase (ADP-forming) (EC 6.3.2.12, 6.3.2.17), encoded by peg_2020.
- Hydrogenobyrinate + 2 L-Glutamine + 2 ATP + H2O <-> Hydrogenobyrinate diamide + 2 L-Glutamate + PPi + 2 ADP in the cytosol. Hydrogenobyrinate  <=> Hydrogenobyrinate a,c diamide, encoded by peg_704.
- gly-glu-L + H2O <-> L-Glutamate + Glycine in the cytosol. aminopeptidase, encoded by peg_1323 or peg_718 or peg_1260 or peg_1947.
- L-alanylglycine + H2O <-> Glycine + L-Alanine in the cytosol. aminopeptidase (EC 3.4.13.18), encoded by peg_1323 or peg_718 or peg_1260 or peg_1947.
- gly-asn-L + H2O <-> L-Asparagine + Glycine in the cytosol. aminopeptidase, encoded by peg_1323 or peg_718 or peg_1260 or peg_1947.
- Gly-Gln + H2O <-> L-Glutamine + Glycine in the cytosol. aminopeptidase (EC 3.4.13.18), encoded by peg_1323 or peg_718 or peg_1260 or peg_1947.
- Gly-Leu + H2O <-> L-Leucine + Glycine in the cytosol. Gly-Leu aminopeptidase (EC 3.4.11.2), encoded by peg_1323 or peg_718 or peg_1260 or peg_1947.
- Gly-Phe + H2O <-> L-Phenylalanine + Glycine in the cytosol. Gly-Phe aminopeptidase (EC 3.4.11.2), encoded by peg_1323 or peg_718 or peg_1260 or peg_1947.
- Gly-Tyr + H2O <-> Glycine + L-Tyrosine in the cytosol. Gly-Try aminopeptidase (EC 3.4.11.2), encoded by peg_1323 or peg_718 or peg_1260 or peg_1947.
- Gly-Cys + H2O <-> L-Cysteine + Glycine in the cytosol. Gly-Cys aminopeptidase (EC 3.4.11.2), encoded by peg_1323 or peg_718 or peg_1260 or peg_1947.
- gly-asp-L + H2O <-> L-Aspartate + Glycine in the cytosol. aminopeptidase (EC 3.4.13.18), encoded by peg_1323 or peg_718 or peg_1260 or peg_1947.
- Gly-Met + H2O <-> L-Methionine + Glycine in the cytosol. aminopeptidase (EC 3.4.13.18), encoded by peg_1323 or peg_718 or peg_1260 or peg_1947.
- NAD + Aminoacetaldehyde + H2O <-> NADH + Glycine + 2 H+ in the cytosol. aldehyde dehydrogenase (aminoacetaldehyde, NAD), encoded by peg_2301 or peg_1746.
- met-L-ala-L + H2O + H+ <-> L-Methionine + L-Alanine in the cytosol. aminopeptidase, encoded by peg_1323 or peg_718 or peg_1260 or peg_1947.
- Ala-His + H2O <-> L-Histidine + L-Alanine in the cytosol. aminopeptidase (EC 3.4.13.18), encoded by peg_1323 or peg_718 or peg_1260 or peg_1947.
- Ala-Leu + H2O <-> L-Leucine + L-Alanine in the cytosol. aminopeptidase (EC 3.4.13.18), encoded by peg_1323 or peg_718 or peg_1260 or peg_1947.
- ala-L-Thr-L + H2O <-> L-Threonine + L-Alanine in the cytosol. aminopeptidase, encoded by peg_1323 or peg_718 or peg_1260 or peg_1947.
- Ala-Gln + H2O <-> L-Glutamine + L-Alanine in the cytosol. aminopeptidase (EC 3.4.13.18), encoded by peg_1323 or peg_718 or peg_1260 or peg_1947.
- ala-L-asp-L + H2O <-> L-Aspartate + L-Alanine in the cytosol. aminopeptidase (EC 3.4.13.18), encoded by peg_1323 or peg_718 or peg_1260 or peg_1947.
- trdrd + H2S2O3 + O-Acetyl-L-serine <-> Sulfite + Acetate + L-Cysteine + trdox in the cytosol. cysteine synthase (Thiosulfate) (EC 2.5.1.47, 2.5.1.49), encoded by peg_101.
- Citrate <-> Acetate + Oxaloacetate in the cytosol. Citrate oxaloacetate-lyase ((pro-3S)-CH2COO- -->acetate) (EC 4.1.3.6), encoded by peg_2473 or peg_3134.
- 2-Demethylmenaquinol 8 + Fumarate <-> Succinate + 2-Demethylmenaquinone 8 in the cytosol. fumarate reductase (EC 1.3.99.1), encoded by peg_161 and peg_162 and peg_160 and peg_159.
- 2-Demethylmenaquinone 8 + Glycolate -> 2-Demethylmenaquinol 8 + Glyoxalate in the cytosol. Glycolate oxidase, encoded by peg_3124 and peg_3121 and peg_3122 and peg_3123.
- NADH + 2-Demethylmenaquinone 8 + H+ -> 2-Demethylmenaquinol 8 + NAD in the cytosol. NADH dehydrogenase (demethylmenaquinone-8 & 0 protons) (EC 1.6.5.2, 1.6.5.3), encoded by peg_2846.
- S-Adenosyl-L-methionine + 2-Demethylmenaquinone 8 -> Menaquinone 8 + S-Adenosyl-homocysteine + H+ in the cytosol. S-adenosylmethione:2-demethylmenaquinone methyltransferase, encoded by peg_2292.
- Menaquinone 8 + Glycolate -> Glyoxalate + Menaquinol 8 in the cytosol. Glycolate oxidase, encoded by peg_3124 and peg_3121 and peg_3122 and peg_3123.
- NADH + Menaquinone 8 + H+ -> NAD + Menaquinol 8 in the cytosol. NADH dehydrogenase (menaquinone-8 & 0 protons) (EC 1.6.5.3), encoded by peg_2846.
- L-Lactate + Menaquinone 8 -> Pyruvate + Menaquinol 8 in the cytosol. L-Lactate dehydrogenase (menaquinone) (EC 1.1.2.3), encoded by peg_2437.
- S-Dihydroorotate + Menaquinone 8 -> Orotate + Menaquinol 8 in the cytosol. dihydroorotic acid (menaquinone-8) (EC 1.3.3.1), encoded by peg_1610.
- 1-tetradec-7-enoyl-sn-glycerol 3-phosphate + H2O <-> tetradecenoate + Glycerol-3-phosphate + H+ in the cytosol. Lysophospholipase L1 (2-acylglycerophosphotidate, n-C14:1) (periplasm) (EC 3.1.1.5), encoded by peg_551 or peg_2106.
- Glycerol-3-phosphate + Octadecanoyl-ACP -> 1-octadecanoyl-sn-glycerol 3-phosphate + ACP in the cytosol. glycerol-3-phosphate acyltransferase (C18:0) (EC 2.3.1.15), encoded by peg_2728 and peg_1180.
- 2-Methylbutyryl-CoA + ACP <-> CoA + 2-methylbutyryl-ACP in the cytosol. 2-methylbutanoyl-CoA:[acyl-carrier-protein] transferase (EC 2.3.1.0), encoded by peg_1477.
- Malonyl-acyl-carrierprotein- + 2-methylbutyryl-ACP + H+ -> 4-methyl-3-oxo-hexanoyl-ACP + CO2 + ACP in the cytosol. 4-methyl-3-oxo-hexanoyl-ACP:malonyl-[acyl-carrier-protein] C-acyltransferase (decarboxylating) (EC 2.3.1.0), encoded by peg_1472 or peg_1179 or peg_1112.
- Isovaleryl-CoA + ACP <-> isovaleryl-ACP + CoA in the cytosol. 3-methylbutanoyl-CoA:[acyl-carrier-protein] transferase (EC 2.3.1.0), encoded by peg_1477.
- isovaleryl-ACP + Malonyl-acyl-carrierprotein- + H+ -> 5-methyl-3-oxo-hexanoyl-ACP + CO2 + ACP in the cytosol. 3-methylbutanoyl-ACP:malonyl-[acyl-carrier-protein] C-acyltransferase (decarboxylating) (EC 2.3.1.0), encoded by peg_1472 or peg_1179 or peg_1112.
- CoA + 14-methyl-hexa-decanoyl-ACP <-> fa12coa + ACP in the cytosol. 14-methyl-hexa-decanoyl-ACP:[acyl-carrier-protein] transferase (EC 2.3.1.0), encoded by peg_1477.
- 1-anteisoheptadecanoyl-sn-glycerol 3-phosphate + fa12coa -> CoA + 1,2-dianteisoheptadecanoyl-sn-glycerol 3-phosphate in the cytosol. anteisoheptadecanoyl-1-acylglycerol-3-phosphate O-acyltransferase (EC 2.3.1.51), encoded by peg_75 or peg_1976.
- 1,2-dianteisoheptadecanoyl-sn-glycerol 3-phosphate + CTP <-> CDP-1,2-dianteisoheptadecanoylglycerol + PPi in the cytosol. anteisoheptadecanoyl-phosphatidate cytidylyltransferase (EC 2.7.7.41), encoded by peg_827.
- CDP-1,2-dianteisoheptadecanoylglycerol + L-Serine -> Dianteisoheptadecanoylphosphatidylserine + CMP + H+ in the cytosol. anteisoheptadecanoyl-CDPdiacylglycerol-serine O-phosphatidyltransferase (EC 2.7.8.8), encoded by peg_1489.
- Dianteisoheptadecanoylphosphatidylserine + 2 H+ <-> Dianteisoheptadecanoylphosphatidylethanolamine + CO2 in the cytosol. anteisoheptadecanoyl-phosphatidylserine decarboxylase (EC 4.1.1.65), encoded by peg_1490.
- Glycerol-3-phosphate + CDP-1,2-dianteisoheptadecanoylglycerol <-> Dianteisoheptadecanoylphosphatidylglycerophosphate + CMP in the cytosol. anteisoheptadecanoyl-CDPdiacylglycerol:sn-glycerol-3-phosphate 3-phosphatidyltransferase (EC 2.7.8.5), encoded by peg_1251.
- Dianteisoheptadecanoylphosphatidylglycerophosphate + H2O -> Dianteisoheptadecanoylphosphatidylglycerol + Phosphate + H+ in the cytosol. anteisoheptadecanoyl-Phosphatidylglycerophosphate phosphohydrolase (EC 3.1.3.27), encoded by INITIAL.
- 1,2-Dianteisoheptadecanoyl-sn-glycerol + ATP <-> 1,2-dianteisoheptadecanoyl-sn-glycerol 3-phosphate + ADP in the cytosol. anteisoheptadecanoyl-Diacylglycerol kinase (EC 2.7.1.107), encoded by peg_969.
- Glycerol-3-phosphate + fa12coa -> CoA + 1-anteisoheptadecanoyl-sn-glycerol 3-phosphate in the cytosol. anteisoheptadecanoyl-glycerol-3-phosphate O-acyltransferase (EC 2.3.1.15), encoded by peg_2728 and peg_1180.
- CoA + 13-methyl-tetra-decanoyl-ACP <-> fa3coa + ACP in the cytosol. 13-methyl-tetra-decanoyl-ACP:[acyl-carrier-protein] transferase (EC 2.3.1.0), encoded by peg_1477.
- fa3coa + 1-isopentadecanoyl-sn-glycerol 3-phosphate -> 1,2-diisopentadecanoyl-sn-glycerol 3-phosphate + CoA in the cytosol. isopentadecanoyl-1-acylglycerol-3-phosphate O-acyltransferase (EC 2.3.1.51), encoded by peg_75 or peg_1976.
- 1,2-diisopentadecanoyl-sn-glycerol 3-phosphate + CTP <-> CDP-1,2-diisopentadecanoylglycerol + PPi in the cytosol. isopentadecanoyl-phosphatidate cytidylyltransferase (EC 2.7.7.41), encoded by peg_827.
- CDP-1,2-diisopentadecanoylglycerol + L-Serine -> Diisopentadecanoylphosphatidylserine + CMP + H+ in the cytosol. isopentadecanoyl-CDPdiacylglycerol-serine O-phosphatidyltransferase (EC 2.7.8.8), encoded by peg_1489.
- Diisopentadecanoylphosphatidylserine + 2 H+ <-> Diisopentadecanoylphosphatidylethanolamine + CO2 in the cytosol. isopentadecanoyl-phosphatidylserine decarboxylase (EC 4.1.1.65), encoded by peg_1490.
- CDP-1,2-diisopentadecanoylglycerol + Glycerol-3-phosphate <-> Diisopentadecanoylphosphatidylglycerophosphate + CMP in the cytosol. isopentadecanoyl-CDPdiacylglycerol:sn-glycerol-3-phosphate 3-phosphatidyltransferase (EC 2.7.8.5), encoded by peg_1251.
- ATP + 1,2-Diisopentadecanoyl-sn-glycerol <-> 1,2-diisopentadecanoyl-sn-glycerol 3-phosphate + ADP in the cytosol. isopentadecanoyl-Diacylglycerol kinase (EC 2.7.1.107), encoded by peg_969.
- fa3coa + Glycerol-3-phosphate -> CoA + 1-isopentadecanoyl-sn-glycerol 3-phosphate in the cytosol. isopentadecanoyl-glycerol-3-phosphate O-acyltransferase (EC 2.3.1.15), encoded by peg_2728 and peg_1180.
- CoA + 15-methyl-hexa-decanoyl-ACP <-> fa11coa + ACP in the cytosol. 15-methyl-hexa-decanoyl-ACP:[acyl-carrier-protein] transferase (EC 2.3.1.0), encoded by peg_1477.
- 1-isoheptadecanoyl-sn-glycerol 3-phosphate + fa11coa -> CoA + 1,2-diisoheptadecanoyl-sn-glycerol 3-phosphate in the cytosol. isoheptadecanoyl-1-acylglycerol-3-phosphate O-acyltransferase (EC 2.3.1.51), encoded by peg_75 or peg_1976.
- 1,2-diisoheptadecanoyl-sn-glycerol 3-phosphate + CTP <-> PPi + CDP-1,2-diisoheptadecanoylglycerol in the cytosol. isoheptadecanoyl-phosphatidate cytidylyltransferase (EC 2.7.7.41), encoded by peg_827.
- L-Serine + CDP-1,2-diisoheptadecanoylglycerol -> CMP + H+ + Diisoheptadecanoylphosphatidylserine in the cytosol. isoheptadecanoyl-CDPdiacylglycerol-serine O-phosphatidyltransferase (EC 2.7.8.8), encoded by peg_1489.
- 2 H+ + Diisoheptadecanoylphosphatidylserine <-> Diisoheptadecanoylphosphatidylethanolamine + CO2 in the cytosol. isoheptadecanoyl-phosphatidylserine decarboxylase (EC 4.1.1.65), encoded by peg_1490.
- Glycerol-3-phosphate + CDP-1,2-diisoheptadecanoylglycerol <-> Diisoheptadecanoylphosphatidylglycerophosphate + CMP in the cytosol. isoheptadecanoyl-CDPdiacylglycerol:sn-glycerol-3-phosphate 3-phosphatidyltransferase (EC 2.7.8.5), encoded by peg_1251.
- Diisoheptadecanoylphosphatidylglycerophosphate + H2O -> Phosphate + Diisoheptadecanoylphosphatidylglycerol + H+ in the cytosol. isoheptadecanoyl-Phosphatidylglycerophosphate phosphohydrolase (EC 3.1.3.27), encoded by INITIAL.
- ATP + 1,2-Diisoheptadecanoyl-sn-glycerol <-> ADP + 1,2-diisoheptadecanoyl-sn-glycerol 3-phosphate in the cytosol. isoheptadecanoyl-Diacylglycerol kinase (EC 2.7.1.107), encoded by peg_969.
- fa11coa + Glycerol-3-phosphate -> 1-isoheptadecanoyl-sn-glycerol 3-phosphate + CoA in the cytosol. isoheptadecanoyl-glycerol-3-phosphate O-acyltransferase (EC 2.3.1.15), encoded by peg_2728 and peg_1180.
- 12-methyl-tridecanoyl-ACP + CoA <-> fa1coa + ACP in the cytosol. 12-methyl-tridecanoyl-ACP:[acyl-carrier-protein] transferase (EC 2.3.1.0), encoded by peg_1477.
- fa1coa + 1-isotetradecanoyl-sn-glycerol 3-phosphate -> 1,2-diisotetradecanoyl-sn-glycerol 3-phosphate + CoA in the cytosol. isotetradecanoyl-1-acylglycerol-3-phosphate O-acyltransferase (EC 2.3.1.51), encoded by peg_75 or peg_1976.
- 1,2-diisotetradecanoyl-sn-glycerol 3-phosphate + CTP <-> CDP-1,2-diisotetradecanoylglycerol + PPi in the cytosol. isotetradecanoyl-phosphatidate cytidylyltransferase (EC 2.7.7.41), encoded by peg_827.
- CDP-1,2-diisotetradecanoylglycerol + L-Serine -> CMP + Diisotetradecanoylphosphatidylserine + H+ in the cytosol. isotetradecanoyl-CDPdiacylglycerol-serine O-phosphatidyltransferase (EC 2.7.8.8), encoded by peg_1489.
- Diisotetradecanoylphosphatidylserine + 2 H+ <-> CO2 + Diisotetradecanoylphosphatidylethanolamine in the cytosol. isotetradecanoyl-phosphatidylserine decarboxylase (EC 4.1.1.65), encoded by peg_1490.
- CDP-1,2-diisotetradecanoylglycerol + Glycerol-3-phosphate <-> Diisotetradecanoylphosphatidylglycerophosphate + CMP in the cytosol. isotetradecanoyl-CDPdiacylglycerol:sn-glycerol-3-phosphate 3-phosphatidyltransferase (EC 2.7.8.5), encoded by peg_1251.
- ATP + 1,2-Diisotetradecanoyl-sn-glycerol <-> 1,2-diisotetradecanoyl-sn-glycerol 3-phosphate + ADP in the cytosol. isotetradecanoyl-Diacylglycerol kinase (EC 2.7.1.107), encoded by peg_969.
- fa1coa + Glycerol-3-phosphate -> CoA + 1-isotetradecanoyl-sn-glycerol 3-phosphate in the cytosol. isotetradecanoyl-glycerol-3-phosphate O-acyltransferase (EC 2.3.1.15), encoded by peg_2728 and peg_1180.
- CoA + 12-methyl-tetra-decanoyl-ACP <-> fa4coa + ACP in the cytosol. 12-methyl-tetra-decanoyl-ACP:[acyl-carrier-protein] transferase (EC 2.3.1.0), encoded by peg_1477.
- 1-anteisopentadecanoyl-sn-glycerol 3-phosphate + fa4coa -> CoA + 1,2-dianteisopentadecanoyl-sn-glycerol 3-phosphate in the cytosol. anteisopentadecanoyl-1-acylglycerol-3-phosphate O-acyltransferase (EC 2.3.1.51), encoded by peg_75 or peg_1976.
- 1,2-dianteisopentadecanoyl-sn-glycerol 3-phosphate + CTP <-> CDP-1,2-dianteisopentadecanoylglycerol + PPi in the cytosol. anteisopentadecanoyl-phosphatidate cytidylyltransferase (EC 2.7.7.41), encoded by peg_827.
- CDP-1,2-dianteisopentadecanoylglycerol + L-Serine -> CMP + Dianteisopentadecanoylphosphatidylserine + H+ in the cytosol. anteisopentadecanoyl-CDPdiacylglycerol-serine O-phosphatidyltransferase (EC 2.7.8.8), encoded by peg_1489.
- Dianteisopentadecanoylphosphatidylserine + 2 H+ <-> Dianteisopentadecanoylphosphatidylethanolamine + CO2 in the cytosol. anteisopentadecanoyl-phosphatidylserine decarboxylase (EC 4.1.1.65), encoded by peg_1490.
- CDP-1,2-dianteisopentadecanoylglycerol + Glycerol-3-phosphate <-> Dianteisopentadecanoylphosphatidylglycerophosphate + CMP in the cytosol. anteisopentadecanoyl-CDPdiacylglycerol:sn-glycerol-3-phosphate 3-phosphatidyltransferase (EC 2.7.8.5), encoded by peg_1251.
- ATP + 1,2-Dianteisopentadecanoyl-sn-glycerol <-> 1,2-dianteisopentadecanoyl-sn-glycerol 3-phosphate + ADP in the cytosol. anteisopentadecanoyl-Diacylglycerol kinase (EC 2.7.1.107), encoded by peg_969.
- Glycerol-3-phosphate + fa4coa -> CoA + 1-anteisopentadecanoyl-sn-glycerol 3-phosphate in the cytosol. anteisopentadecanoyl-glycerol-3-phosphate O-acyltransferase (EC 2.3.1.15), encoded by peg_2728 and peg_1180.